Vitamin B6 metabolism in Bacillus atrophaeus 1942
Subsystem of AGORA2 Bacillus atrophaeus 1942, a genome-scale metabolic model of Bacillus atrophaeus 1942, version 2.01. It holds 8 reactions and 13 genes.

reaction | equation | compartment | EC | gene rule | PMID
Erythrose 4-phosphate dehydrogenase | D-Erythrose 4-phosphate + H2O + NAD+ <=> 4-Phospho-D-erythronate + 2 H+ + NADH | cytosol | 1.2.1.72 | 720555.4.3039.peg | -
Erythronate 4-phosphate (4per) dehydrogenase | 4-Phospho-D-erythronate + NAD+ <=> H+ + NADH + 2-Oxo-3-hydroxy-4-phosphobutanoate | cytosol | 1.1.1.290 | 720555.4.1905_4.peg | -
O-Phospho-4-hydroxy-L-threonine:2-oxoglutarate aminotransferase | L-glutamate + 2-Oxo-3-hydroxy-4-phosphobutanoate <=> 2-Oxoglutarate + O-Phospho-4-hydroxy-L-threonine | cytosol | 2.6.1.52 | 720555.4.538.peg | -
4-Hydroxy-L-threonine synthase | H2O + O-Phospho-4-hydroxy-L-threonine => 4-Hydroxy-L-threonine + phosphate | cytosol | 4.2.3.1 | WP_003325983.1 or BATR1942_RS13390 or BATR1942_RS07120 or thrC | -
Pyridoxine biosynthesis glutamine amidotransferase | Glyceraldehyde 3-phosphate + L-glutamine + D-ribulose 5-phosphate(2-) => L-glutamate + 3 H2O + H+ + phosphate + Pyridoxal 5-phosphate | cytosol | 2.4.2.- | BATR1942_RS17905 or BATR1942_RS17900 | -
Pyridoxamine Kinase | ATP + Pyridoxamine => ADP + H+ + Pyridoxamine 5-phosphate | cytosol | 2.7.1.35 | BATR1942_RS13385 or WP_003327096.1 or BATR1942_RS00840 | -
Pyridoxal Kinase | ATP + Pyridoxal => ADP + H+ + Pyridoxal 5-phosphate | cytosol | 2.7.1.35 | 720555.4.3438_12.peg | -
Pyridoxine Kinase | ATP + Pyridoxine => ADP + H+ + Pyridoxine 5-phosphate | cytosol | 2.7.1.35 | BATR1942_RS13385 or WP_003327096.1 or BATR1942_RS00840 | -

Genes: WP_003325983.1, BATR1942_RS13390, BATR1942_RS07120, thrC, 720555.4.3039.peg, 720555.4.538.peg, 720555.4.1905_4.peg, BATR1942_RS17905, BATR1942_RS17900, BATR1942_RS13385, WP_003327096.1, BATR1942_RS00840, 720555.4.3438_12.peg